Pathway: Arginine and proline metabolism - Burkholderia cenocepacia HI2424
KEGG pathway bch00330
Organism: Burkholderia cenocepacia HI2424 (Prokaryotes > Bacteria > Betaproteobacteria > Burkholderia)
Genes are placed on KEGG's reference pathway by orthology. The organism may not use every step.
Class: Metabolism > Amino acid metabolism

[Arginine succinyltransferase pathway, arginine => glutamate (module M00879, complete in this genome)]
(1) L-Arginine => N2-Succinyl-L-arginine. Succinyl-CoA + L-Arginine <=> CoA + N2-Succinyl-L-arginine (R00832, EC 2.3.1.109). Catalysed by arginine N-succinyltransferase: Bcen2424_1181, Bcen2424_1182.
(2) N2-Succinyl-L-arginine => N2-Succinyl-L-ornithine. N2-Succinyl-L-arginine + 2 H2O <=> N2-Succinyl-L-ornithine + CO2 + 2 Ammonia (R04189, EC 3.5.3.23). Catalysed by succinylarginine dihydrolase: Bcen2424_1184.
(3) N2-Succinyl-L-ornithine => N-Succinyl-L-glutamate 5-semialdehyde. N2-Succinyl-L-ornithine + 2-Oxoglutarate <=> N-Succinyl-L-glutamate 5-semialdehyde + L-Glutamate (R04217, EC 2.6.1.81). Catalysed by succinylornithine aminotransferase: Bcen2424_1180.
(4) N-Succinyl-L-glutamate 5-semialdehyde => N-Succinyl-L-glutamate. N-Succinyl-L-glutamate 5-semialdehyde + NAD+ + H2O <=> N-Succinyl-L-glutamate + NADH + H+ (R05049, EC 1.2.1.71). Catalysed by succinylglutamic semialdehyde dehydrogenase: Bcen2424_1183.
(5) N-Succinyl-L-glutamate => L-Glutamate. N-Succinyl-L-glutamate + H2O <=> L-Glutamate + Succinate (R00411, EC 3.5.1.96). Catalysed by succinylglutamate desuccinylase: Bcen2424_1185.

[Polyamine biosynthesis, arginine => agmatine => putrescine => spermidine (module M00133, complete in this genome)]
(1) L-Arginine => Agmatine. L-Arginine <=> Agmatine + CO2 (R00566, EC 4.1.1.19). Catalysed by arginine decarboxylase: Bcen2424_2432, Bcen2424_4010.
(2) Agmatine => Putrescine. Agmatine + H2O <=> Putrescine + Urea (R01157, EC 3.5.3.11). Catalysed by agmatinase: Bcen2424_4672.
(3) New starting compound: S-Adenosyl-L-methionine => S-Adenosylmethioninamine. S-Adenosyl-L-methionine + H+ <=> S-Adenosylmethioninamine + CO2 (R00178, EC 4.1.1.50). Catalysed by S-adenosylmethionine decarboxylase: Bcen2424_4889.
(4) S-Adenosylmethioninamine + Putrescine => Spermidine. S-Adenosylmethioninamine + Putrescine <=> 5'-Methylthioadenosine + Spermidine (R01920, EC 2.5.1.16). Catalysed by spermidine synthase: Bcen2424_0637, Bcen2424_4893, Bcen2424_6557.

[Proline biosynthesis, glutamate => proline (module M00015, complete in this genome)]
(1) L-Glutamate => L-Glutamyl 5-phosphate. ATP + L-Glutamate <=> ADP + L-Glutamyl 5-phosphate (R00239, EC 2.7.2.11). Catalysed by glutamate 5-kinase: Bcen2424_0584.
(2) L-Glutamyl 5-phosphate => L-Glutamate 5-semialdehyde. L-Glutamate 5-semialdehyde + Orthophosphate + NADP+ <=> L-Glutamyl 5-phosphate + NADPH + H+ (R03313, EC 1.2.1.41). Catalysed by glutamate-5-semialdehyde dehydrogenase: Bcen2424_0657.
(3) L-Glutamate 5-semialdehyde <=> (S)-1-Pyrroline-5-carboxylate. L-Glutamate 5-semialdehyde <=> (S)-1-Pyrroline-5-carboxylate + H2O (R03314). Non-enzymatic.
(4) (S)-1-Pyrroline-5-carboxylate <=> L-Proline. L-Proline + NADP+ <=> (S)-1-Pyrroline-5-carboxylate + NADPH + H+ (R01251, EC 1.5.1.2). Catalysed by pyrroline-5-carboxylate reductase: Bcen2424_0730.

[GABA biosynthesis, eukaryotes, putrescine => GABA (module M00135, complete in this genome)]
(1) Putrescine => N-Acetylputrescine. Reaction R01156. No gene is listed for this step.
(2) N-Acetylputrescine => N4-Acetylaminobutanal. N-Acetylputrescine + H2O + Oxygen <=> N4-Acetylaminobutanal + Ammonia + Hydrogen peroxide (R04025, EC 1.4.3.4). Catalysed by monoamine oxidase: amine oxidase (Bcen2424_5812), Bcen2424_5823.
(3) N4-Acetylaminobutanal => 4-Acetamidobutanoate. N4-Acetylaminobutanal + NAD+ + H2O <=> 4-Acetamidobutanoate + NADH + H+ (R05050, EC 1.2.1.3). Catalysed by aldehyde dehydrogenase (NAD+): Bcen2424_5904, Bcen2424_2418, Bcen2424_1758, Bcen2424_6094, Bcen2424_3431, Bcen2424_4655, Bcen2424_6671.
(4) 4-Acetamidobutanoate => 4-Aminobutanoate. Reaction R01987. No gene is listed for this step.

[Proline degradation, proline => glutamate (module M00970, complete in this genome)]
(1) L-Proline => (S)-1-Pyrroline-5-carboxylate. L-Proline + Quinone <=> (S)-1-Pyrroline-5-carboxylate + Hydroquinone (R01253, EC 1.5.5.2). Catalysed by RHH-type transcriptional regulator, proline utilization regulon repressor / proline dehydrogenase / delta 1-pyrroline-5-carboxylate dehydrogenase: Bcen2424_0113.
(2) (S)-1-Pyrroline-5-carboxylate <=> L-Glutamate 5-semialdehyde. L-Glutamate 5-semialdehyde <=> (S)-1-Pyrroline-5-carboxylate + H2O (R03314). Non-enzymatic.
(3) L-Glutamate 5-semialdehyde => L-Glutamate. L-Glutamate 5-semialdehyde + NADP+ + H2O <=> L-Glutamate + NADPH + H+ (R13148, EC 1.2.1.88). Catalysed by RHH-type transcriptional regulator, proline utilization regulon repressor / proline dehydrogenase / delta 1-pyrroline-5-carboxylate dehydrogenase: Bcen2424_0113.

[GABA biosynthesis, prokaryotes, putrescine => GABA (module M00136, partly present)]
(1) Putrescine => gamma-L-Glutamylputrescine. Reaction R07414. No gene is listed for this step.
(2) gamma-L-Glutamylputrescine => gamma-Glutamyl-gamma-aminobutyraldehyde. gamma-L-Glutamylputrescine + H2O + Oxygen <=> gamma-Glutamyl-gamma-aminobutyraldehyde + Ammonia + Hydrogen peroxide (R07415, EC 1.4.3.-). Catalysed by gamma-glutamylputrescine oxidase: Bcen2424_3002, Bcen2424_0665, Bcen2424_5272, Bcen2424_5828, Bcen2424_4903.
(3) gamma-Glutamyl-gamma-aminobutyraldehyde => 4-(L-gamma-Glutamylamino)butanoate. gamma-Glutamyl-gamma-aminobutyraldehyde + NAD+ + H2O <=> 4-(L-gamma-Glutamylamino)butanoate + NADH + H+ (R07417, EC 1.2.1.99). Catalysed by 4-(gamma-glutamylamino)butanal dehydrogenase: Bcen2424_2990. Alternatively: gamma-Glutamyl-gamma-aminobutyraldehyde + NADP+ + H2O <=> 4-(L-gamma-Glutamylamino)butanoate + NADPH + H+ (R07418, EC 1.2.1.99). Catalysed by 4-(gamma-glutamylamino)butanal dehydrogenase: Bcen2424_2990.
(4) 4-(L-gamma-Glutamylamino)butanoate => 4-Aminobutanoate. Reaction R07419. No gene is listed for this step.

[Further reactions]
(S)-1-Pyrroline-5-carboxylate <=> L-Proline. L-Proline + NAD+ <=> (S)-1-Pyrroline-5-carboxylate + NADH + H+ (R01248, EC 1.5.1.2). Catalysed by pyrroline-5-carboxylate reductase: Bcen2424_0730.
L-Ornithine => Putrescine. L-Ornithine <=> Putrescine + CO2 (R00670, EC 4.1.1.17). Catalysed by ornithine decarboxylase: Bcen2424_4008.
4-Guanidinobutanamide => 4-Guanidinobutanoate. 4-Guanidinobutanamide + H2O <=> 4-Guanidinobutanoate + Ammonia (R03180, EC 3.5.1.4). Catalysed by amidase: Bcen2424_6915, Bcen2424_0275, Bcen2424_3512, Bcen2424_3612, Bcen2424_4629, Bcen2424_4689, Bcen2424_4287, Bcen2424_3272.
4-Guanidinobutanoate <=> 4-Aminobutanoate. 4-Guanidinobutanoate + H2O <=> 4-Aminobutanoate + Urea (R01990, EC 3.5.3.7). Catalysed by guanidinobutyrase: Bcen2424_5284.
Octopine => L-Arginine. Octopine + H2O + Acceptor <=> L-Arginine + Pyruvate + Reduced acceptor (R12707). Catalysed by octopine oxidase subunit A: Bcen2424_6066; octopine oxidase subunit B: Bcen2424_6064.
4-Aminobutyraldehyde => 4-Aminobutanoate. 4-Aminobutyraldehyde + NADP+ + H2O <=> 4-Aminobutanoate + NADPH + H+ (R01986, EC 1.2.1.3). Catalysed by aldehyde dehydrogenase (NAD+): Bcen2424_5904, Bcen2424_2418, Bcen2424_1758, Bcen2424_6094, Bcen2424_3431, Bcen2424_4655, Bcen2424_6671.
4-Aminobutyraldehyde => 4-Aminobutanoate. 4-Aminobutyraldehyde + NAD+ + H2O <=> 4-Aminobutanoate + NADH + H+ (R02549, EC 1.2.1.3). Catalysed by aldehyde dehydrogenase (NAD+): Bcen2424_5904, Bcen2424_2418, Bcen2424_1758, Bcen2424_6094, Bcen2424_3431, Bcen2424_4655, Bcen2424_6671.
Putrescine => N-Acetylputrescine. Acetyl-CoA + Putrescine <=> CoA + N-Acetylputrescine (R01154, EC 2.3.1.57). Catalysed by diamine N-acetyltransferase: Bcen2424_3157.
Putrescine => 4-Aminobutyraldehyde. Putrescine + Pyruvate <=> 4-Aminobutyraldehyde + L-Alanine (R08714, EC 2.6.1.113). Catalysed by putrescine---pyruvate transaminase: Bcen2424_2995, Bcen2424_2162.
Creatinine <=> Creatine. Creatinine + H2O <=> Creatine (R01884, EC 3.5.2.10). Catalysed by creatinine amidohydrolase: Bcen2424_3253.
Creatinine => N-Methylhydantoin. Creatinine + H2O <=> N-Methylhydantoin + Ammonia (R02922, EC 3.5.4.21). Catalysed by cytosine/creatinine deaminase: Bcen2424_4328.
L-Glutamate 5-semialdehyde => L-Glutamate. L-Glutamate 5-semialdehyde + NAD+ + H2O <=> L-Glutamate + NADH + H+ (R00245, EC 1.2.1.88). Catalysed by RHH-type transcriptional regulator, proline utilization regulon repressor / proline dehydrogenase / delta 1-pyrroline-5-carboxylate dehydrogenase: Bcen2424_0113.
(S)-1-Pyrroline-5-carboxylate => L-Glutamate. (S)-1-Pyrroline-5-carboxylate + NAD+ + 2 H2O <=> L-Glutamate + NADH + H+ (R00707, EC 1.2.1.88). Catalysed by RHH-type transcriptional regulator, proline utilization regulon repressor / proline dehydrogenase / delta 1-pyrroline-5-carboxylate dehydrogenase: Bcen2424_0113.
L-1-Pyrroline-3-hydroxy-5-carboxylate => Hydroxyproline. Hydroxyproline + NAD+ <=> L-1-Pyrroline-3-hydroxy-5-carboxylate + NADH + H+ (R03291, EC 1.5.1.2). Catalysed by pyrroline-5-carboxylate reductase: Bcen2424_0730.
L-1-Pyrroline-3-hydroxy-5-carboxylate => Hydroxyproline. Hydroxyproline + NADP+ <=> L-1-Pyrroline-3-hydroxy-5-carboxylate + NADPH + H+ (R03293, EC 1.5.1.2). Catalysed by pyrroline-5-carboxylate reductase: Bcen2424_0730.
L-4-Hydroxyglutamate semialdehyde => L-erythro-4-Hydroxyglutamate. L-erythro-4-Hydroxyglutamate + NADH + H+ <=> L-4-Hydroxyglutamate semialdehyde + NAD+ + H2O (R05051, EC 1.2.1.88). Catalysed by RHH-type transcriptional regulator, proline utilization regulon repressor / proline dehydrogenase / delta 1-pyrroline-5-carboxylate dehydrogenase: Bcen2424_0113.
L-erythro-4-Hydroxyglutamate => (4R)-4-Hydroxy-2-oxoglutarate. D-Aspartate + (4R)-4-Hydroxy-2-oxoglutarate <=> Oxaloacetate + L-erythro-4-Hydroxyglutamate (R05053, EC 2.6.1.21). Catalysed by D-alanine transaminase: Bcen2424_2892.
L-1-Pyrroline-3-hydroxy-5-carboxylate => L-erythro-4-Hydroxyglutamate. L-1-Pyrroline-3-hydroxy-5-carboxylate + NAD+ + 2 H2O <=> L-erythro-4-Hydroxyglutamate + NADH + H+ (R04444, EC 1.2.1.88). Catalysed by RHH-type transcriptional regulator, proline utilization regulon repressor / proline dehydrogenase / delta 1-pyrroline-5-carboxylate dehydrogenase: Bcen2424_0113.
L-1-Pyrroline-3-hydroxy-5-carboxylate => L-erythro-4-Hydroxyglutamate. L-1-Pyrroline-3-hydroxy-5-carboxylate + NADP+ + 2 H2O <=> L-erythro-4-Hydroxyglutamate + NADPH + H+ (R04445, EC 1.2.1.88). Catalysed by RHH-type transcriptional regulator, proline utilization regulon repressor / proline dehydrogenase / delta 1-pyrroline-5-carboxylate dehydrogenase: Bcen2424_0113.
L-Proline <=> D-Proline (R01255, EC 5.1.1.4). Catalysed by proline racemase: Bcen2424_4360.
1-Pyrroline-2-carboxylate => L-Proline. L-Proline + NAD+ <=> 1-Pyrroline-2-carboxylate + NADH + H+ (R01246, EC 1.5.1.1). Catalysed by 1-piperideine-2-carboxylate/1-pyrroline-2-carboxylate reductase [NAD(P)H]: Bcen2424_4357.
1-Pyrroline-2-carboxylate => L-Proline. L-Proline + NADP+ <=> 1-Pyrroline-2-carboxylate + NADPH + H+ (R01249, EC 1.5.1.1). Catalysed by 1-piperideine-2-carboxylate/1-pyrroline-2-carboxylate reductase [NAD(P)H]: Bcen2424_4357.
L-Ornithine <=> L-Proline. L-Ornithine <=> L-Proline + Ammonia (R00671, EC 4.3.1.12). Catalysed by ornithine cyclodeaminase: Bcen2424_3577.
Peptide => L-Proline. Peptide + H2O <=> L-Proline + Peptide (R00135, EC 3.4.11.5). Catalysed by proline iminopeptidase: Bcen2424_4115, Bcen2424_5124.

[Modules complete in this genome]
Polyamine biosynthesis, arginine => agmatine => putrescine => spermidine (M00133)
GABA biosynthesis, eukaryotes, putrescine => GABA (M00135)
Proline biosynthesis, glutamate => proline (M00015)
Arginine succinyltransferase pathway, arginine => glutamate (M00879)
Proline degradation, proline => glutamate (M00970)
